One subsystem of AGORA2 Enterococcus faecium E2071, a genome-scale metabolic model of Enterococcus faecium E2071, version 2.01: 3 reactions and 2 genes.

- H+ + (S)-lactaldehyde + NADH <-> (S)-propane-1,2-diol + NAD+ in the cytosol. lacaldehyde reductase (S-propane-1,2-diol forming) (EC 1.1.1.77), encoded by OKC_RS14150. Rhea 15936; KEGG R02258; MetaNetX MNXR95714.
- 2-Hydroxy-3-oxopropanoate + H+ + NADH -> D-glycerate + NAD+ in the cytosol. tartronate semialdehyde reductase irreversible, encoded by OKC_RS09980.
- 2-Hydroxy-3-oxopropanoate + H+ + NADPH <-> D-glycerate + NADP+ in the cytosol. tartronate semialdehyde reductase, NADP (EC 1.1.1.60), encoded by OKC_RS09980. MetaNetX MNXR6034.

Subsystem: Glyoxylate and dicarboxylate metabolism